One subsystem of KBase model GCF_000018205.1, a genome-scale metabolic model of Rickettsia akari str. Hartford: 3 reactions and 2 genes.
The model file names no subsystems; reactions are grouped by the subsystem or pathway that their identifiers have in BiGG, VMH, KEGG or MetaCyc, so a group may be only a fragment of its pathway.

- Phosphate + Propionyl-CoA ⇌ CoA + Propionyl phosphate in the cytosol. propanoyl-CoA:phosphate propanoyltransferase (EC 2.3.1.-, 2.3.1.222, 2.3.1.8), encoded by A1C_RS00750.
- ATP + Propionate ⇌ ADP + Propionyl phosphate in the cytosol. ATP:propanoate phosphotransferase (EC 2.7.2.1, 2.7.2.15), encoded by A1C_RS00755.
- 1,2-Propanediol → H2O + Propanal in the cytosol. Propane-1,2-diol hydro-lyase (EC 4.2.1.28), no gene assigned.

Subsystem: Propanoate metabolism